One subsystem of 2702.452 (emmamglass/bacterialvaginosis_interactions), a genome-scale metabolic model of Gardnerella vaginalis: 6 reactions and 4 genes.
The model file names no subsystems; reactions are grouped by the subsystem or pathway that their identifiers have in BiGG, VMH, KEGG or MetaCyc, so a group may be only a fragment of its pathway.
Identifiers like vir:X953_15095 are KEGG genes, often of other species, which seem to stand in for this genome's matching genes.

- Sulfatide + H2O <=> Cerebroside + Sulfate + H+ in the cytosol. Sulfatide sulfohydrolase (EC 3.1.6.1, 3.1.6.8), encoded by vir:X953_15095.
- 5-acetamido-3,5-dideoxy-D-glycero-beta-D-galacto-non-2-ulopyranosonate + Cerebroside <=> GM4 + H2O in the cytosol. Acylneuraminyl hydrolase (EC 3.2.1.18), encoded by bbp:BBPR_1794 or gvh:HMPREF9231_0063.
- LacCer + H2O <=> alpha-D-Galactose + Glucocerebroside in the cytosol. R06099 (EC 3.2.1.23), encoded by lrs:PX52LOC_03356.
- Sphinganine + NADP <=> 3-Dehydrosphinganine + NADPH + H+ in the cytosol. Sphinganine:NADP+ 3-oxidoreductase (EC 1.1.1.102), no gene assigned.
- L-Serine + H+ + Palmitoyl-CoA <=> 3-Dehydrosphinganine + CoA + CO2 in the cytosol. Palmitoyl-CoA:L-serine C-palmitoyltransferase (decarboxylating) (EC 2.3.1.50), no gene assigned.
- Sphinganine + ATP <=> ADP + H+ + Sphinganine 1-phosphate in the cytosol. ATP:sphinganine 1-phosphotransferase (EC 2.7.1.91), no gene assigned.

Genes: vir:X953_15095, lrs:PX52LOC_03356, bbp:BBPR_1794, gvh:HMPREF9231_0063

Subsystem: Sphingolipid metabolism